1382926.3 (emmamglass/PATHGENN): Peptidoglycan biosynthesis
Organism: Helicobacter pylori oki828
6 reactions and 8 genes.
The model file names no subsystems; reactions are grouped by the subsystem or pathway that their identifiers have in BiGG, VMH, KEGG or MetaCyc, so a group may be only a fragment of its pathway.
Gene identifiers with a prefix, such as hmo:HM1_1592, appear to be sequence matches in KEGG and can belong to other species.

reaction | equation | compartment | EC | gene rule | PMID
rxn03140_c: Udp-N-Acetylmuramoyl-L-Alanyl-D-Glutamyl-L-Lysine:Alanyl-D-Alanine Ligase (Adp-Forming) | UDP-N-acetylmuramoyl-L-alanyl-D-glutamyl-L-lysine + ATP + Ala-Ala ⇌ UDP-N-acetylmuramoyl-L-alanyl-D-glutamyl-L-lysyl-D-alanyl-D-alanine + ADP + Phosphate + H+ | cytosol | 6.3.2.10 | hmo:HM1_1592 or upv:EJN92_15375 or hpyd:HPOKI128_03515 | -
rxn03901_c: Undecaprenyl-diphosphate phosphohydrolase | Bactoprenyl diphosphate + H2O → Undecaprenylphosphate + Phosphate + 2 H+ | cytosol | 3.6.1.27 | cari:FNU76_10650 or hpyd:HPOKI128_04090 or hcm:HCD_02085 | -
rxn03903_c: Udpmurac(Oyl-L-Ala-D-Gamma-Glu-L-Lys-D-Ala-D-Ala):Undecaprenyl-Phosphate Phospho-N-Acetylmuramoyl-Pentapeptide-Transferase | UDPMurAc(oyl-L-Ala-D-gamma-Glu-L-Lys-D-Ala-D-Ala) + Undecaprenylphosphate ⇌ MurAc(oyl-L-Ala-D-gamma-Glu-L-Lys-D-Ala-D-Ala)-diphospho- undecaprenol + UMP | cytosol | 2.7.8.13 | hpye:HPOKI154_02685 | -
rxn03904_c: Udp-N-Acetylmuramoyl-L-Alanyl-Gamma-D-Glutamyl-Meso-2,6-Diaminopimeloyl-D-Alanyl-D-Alanine:Undecaprenyl-Phosphate Phospho-N-Acetylmuramoyl-Pentapeptide-Transferase | Undecaprenylphosphate + UDP-N-acetylmuramoyl-L-alanyl-D-glutamyl-6-carboxy-L-lysyl-D-alanyl- D-alanine ⇌ Undecaprenyl-diphospho-N-acetylmuramoyl-L-alanyl-D-glutamyl-meso-2-6-diaminopimeloyl-D-alanyl-D-alanine + UMP | cytosol | 2.7.8.13 | hpye:HPOKI154_02685 | -
rxn03408_c: Udp-N-Acetyl-D-Glucosamine:Undecaprenyl-Diphospho-N-Acetylmuramoyl-L-Alanyl-Gamma-D-Glutamyl-Meso-2,6-Diaminopimeloyl-D-Alanyl-D-Alanine 4-Beta-N-Acetylglucosaminlytransferase | Undecaprenyl-diphospho-N-acetylmuramoyl-L-alanyl-D-glutamyl-meso-2-6-diaminopimeloyl-D-alanyl-D-alanine + UDP-N-acetylglucosamine ⇌ Undecaprenyl-diphospho-N-acetylmuramoyl--N-acetylglucosamine-L-ala-D-glu-meso-2-6-diaminopimeloyl-D-ala-D-ala + UDP | cytosol | 2.4.1.227 | hpyd:HPOKI128_05480 | -
rxn03933_c: Udp-N-Acetyl-D-Glucosamine:N-Acetyl-Alpha-D-Muramyl(Oyl-L-Ala-Gamma-D-Glu-L-Lys-D-Ala-D-Ala)-Diphosphoundecaprenol 4-Beta-N-Acetylglucosaminlytransferase | UDP-N-acetylglucosamine + MurAc(oyl-L-Ala-D-gamma-Glu-L-Lys-D-Ala-D-Ala)-diphospho- undecaprenol ⇌ Undecaprenyl-diphospho-N-acetylmuramoyl-(N-acetylglucosamine)-L-alanyl-gamma-D-glutamyl-L-lysyl-D-alanyl-D-alanine + UDP | cytosol | 2.4.1.227 | hpyd:HPOKI128_05480 | -

Genes: hmo:HM1_1592, upv:EJN92_15375, hpyd:HPOKI128_03515, cari:FNU76_10650, hpyd:HPOKI128_04090, hcm:HCD_02085, hpye:HPOKI154_02685, hpyd:HPOKI128_05480